Organism: Mus musculus
Category: Metabolic

Description
A triglyceride (TG, triacylglycerol, TAG, or triacylglyceride) is an ester derived from glycerol and three fatty acids. Triglycerides are the main constituents of body fat in humans and other animals, as well as vegetable fat. They are also present in the blood to enable the bidirectional transference of adipose fat and blood glucose from the liver, and are a major component of human skin oils (Wikipedia). De novo biosynthesis of triglycerides is also known as the phosphatidic acid pathway, and it is mainly associated with the liver and adipose tissue. All membrane-localized enzymes are coloured dark green in the image. First, dihydroxyacetone phosphate (or glycerone phosphate) from glycolysis is used by the cytosolic enzyme glycerol-3-phosphate dehydrogenase [NAD(+)] to synthesize sn-glycerol 3-phosphate. Second, the mitochondrial outer membrane enzyme glycerol-3-phosphate acyltransferase esterifies an acyl-group to the sn-1 position of sn-glycerol 3-phosphate to form 1-acyl-sn-glycerol 3-phosphate (lysophosphatidic acid or LPA). The next three steps are localized to the endoplasmic reticulum membrane. The enzyme 1-acyl-sn-glycerol-3-phosphate acyltransferase converts LPA into phosphatidic acid (1,2-diacyl-sn-glycerol 3-phosphate) by esterifying an acyl-group to the sn-2 position of the glycerol backbone. Next, magnesium-dependent phosphatidate phosphatase catalyzes the conversion of phosphatidic acid into diacylglycerol. Last, the enzyme diacylglycerol O-acyltransferase synthesizes triacylglycerol from diacylglycerol and a fatty acyl-CoA.

Proteins
Diacylglycerol O-acyltransferase 1 (Dgat1, Q9Z2A7); Glycerol-3-phosphate acyltransferase 1, mitochondrial (Gpam, Q61586); Phosphatidate phosphatase LPIN1 (Lpin1, Q91ZP3); 1-acyl-sn-glycerol-3-phosphate acyltransferase beta (Agpat2, Q8K3K7); Glycerol-3-phosphate dehydrogenase [NAD(+)], cytoplasmic (Gpd1, P13707)

Metabolites
Clupanodonoyl-CoA; Coenzyme A; DG(22:5(4Z,7Z,10Z,13Z,16Z)/22:5(4Z,7Z,10Z,13Z,16Z)/0:0); Dihydroxyacetone phosphate; Glycerol 3-phosphate; Hydrogen Ion; LPA(22:5(4Z,7Z,10Z,13Z,16Z)/0:0); NAD; NADH; Osbondoyl-CoA; PA(22:5(4Z,7Z,10Z,13Z,16Z)/22:5(4Z,7Z,10Z,13Z,16Z)); Phosphate; TG(22:5(4Z,7Z,10Z,13Z,16Z)/22:5(4Z,7Z,10Z,13Z,16Z)/22:5(7Z,10Z,13Z,16Z,19Z)); Water

Steps
1. NADH + Dihydroxyacetone phosphate + Hydrogen Ion => NAD + Glycerol 3-phosphate; enzyme: Glycerol-3-phosphate dehydrogenase [NAD(+)], cytoplasmic (Gpd1)
2. Osbondoyl-CoA + Glycerol 3-phosphate => Coenzyme A + LPA(22:5(4Z,7Z,10Z,13Z,16Z)/0:0); enzyme: Glycerol-3-phosphate acyltransferase 1, mitochondrial (Gpam)
3. Transport: LPA(22:5(4Z,7Z,10Z,13Z,16Z)/0:0) [Mitochondrial Outer Membrane] => LPA(22:5(4Z,7Z,10Z,13Z,16Z)/0:0) [Endoplasmic Reticulum Membrane]
4. Osbondoyl-CoA + LPA(22:5(4Z,7Z,10Z,13Z,16Z)/0:0) => Coenzyme A + PA(22:5(4Z,7Z,10Z,13Z,16Z)/22:5(4Z,7Z,10Z,13Z,16Z)); enzyme: 1-acyl-sn-glycerol-3-phosphate acyltransferase beta (Agpat2)
5. Water + PA(22:5(4Z,7Z,10Z,13Z,16Z)/22:5(4Z,7Z,10Z,13Z,16Z)) => Phosphate + DG(22:5(4Z,7Z,10Z,13Z,16Z)/22:5(4Z,7Z,10Z,13Z,16Z)/0:0); enzyme: Phosphatidate phosphatase LPIN1 (Lpin1)
6. Clupanodonoyl-CoA + DG(22:5(4Z,7Z,10Z,13Z,16Z)/22:5(4Z,7Z,10Z,13Z,16Z)/0:0) => Coenzyme A + TG(22:5(4Z,7Z,10Z,13Z,16Z)/22:5(4Z,7Z,10Z,13Z,16Z)/22:5(7Z,10Z,13Z,16Z,19Z)); enzyme: Diacylglycerol O-acyltransferase 1 (Dgat1)

Linked pathways
Glycolysis via Dihydroxyacetone phosphate

Pathway: De Novo Triacylglycerol Biosynthesis TG(22:5(4Z,7Z,10Z,13Z,16Z)/22:5(4Z,7Z,10Z,13Z,16Z)/22:5(7Z,10Z,13Z,16Z,19Z)) (SMP0068370, PW069380)